EMBL GEMs Bradyrhizobium elkanii WSM2783: Membrane bioenergetics
Organism: Bradyrhizobium elkanii WSM2783
3 reactions and 1 gene.
The model file names no subsystems; reactions are grouped by the subsystem or pathway that their identifiers have in BiGG, VMH, KEGG or MetaCyc, so a group may be only a fragment of its pathway.

reaction | equation | compartment | EC | gene rule | PMID
FMNRy: FMN reductase  NADPH dependent | FMN + H+ + NADPH -> NADP+ + Flavin mononucleotide reduced | cytosol | - | - | -
NADH4: NADH dehydrogenase  Menaquinone 7  no proton | H+ + NADH + Menaquinone 7 -> NAD+ + Menaquinol 7 | cytosol | - | WP_028169295.1 | -
NTR3B: Nitrate reductase | 2 H+ [cytosol] + Nitrate [cytosol] + Menaquinol 7 [cytosol] -> H2O [cytosol] + Nitrite [cytosol] + 2 H+ [extracellular space] + Menaquinone 7 [cytosol] | several | - | - | -